SRR9220767.asm1 (Gibbons-Lab/2021_microbiome_course_data): Transport, Inner Membrane (part 2 of 2)
Organism: an organism or community that the file does not name
173 reactions and 122 genes.
The model file names no subsystems; reactions are grouped by the subsystem or pathway that their identifiers have in BiGG, VMH, KEGG or MetaCyc, so a group may be only a fragment of its pathway.

85. Phosphatidate transport via ABC system (n-C16:1, periplasm)
   ATP [cytosol] + H2O [cytosol] + 1,2-dihexadec-9-enoyl-sn-glycerol 3-phosphate [cytosol] -> ADP [cytosol] + H+ [cytosol] + 1,2-dihexadec-9-enoyl-sn-glycerol 3-phosphate [periplasm] + Phosphate [cytosol]
   Genes: k141_25_66 or k141_41_189
   MetaNetX MNXR102308

86. Phosphatidate transport via ABC system (n-C18:0, periplasm)
   ATP [cytosol] + H2O [cytosol] + 1,2-dioctadecanoyl-sn-glycerol 3-phosphate [cytosol] -> ADP [cytosol] + H+ [cytosol] + 1,2-dioctadecanoyl-sn-glycerol 3-phosphate [periplasm] + Phosphate [cytosol]
   Genes: k141_25_66 or k141_41_189
   MetaNetX MNXR102309

87. Phosphatidate transport via ABC system (n-C18:1, periplasm)
   ATP [cytosol] + H2O [cytosol] + 1,2-dioctadec-11-enoyl-sn-glycerol 3-phosphate [cytosol] -> ADP [cytosol] + H+ [cytosol] + 1,2-dioctadec-11-enoyl-sn-glycerol 3-phosphate [periplasm] + Phosphate [cytosol]
   Genes: k141_25_66 or k141_41_189
   MetaNetX MNXR102310

88. Phosphatidylethanolamine transport via ABC system (n-C12:0, periplasm)
   ATP [cytosol] + H2O [cytosol] + Phosphatidylethanolamine (didodecanoyl, n-C12:0) [cytosol] -> ADP [cytosol] + H+ [cytosol] + Phosphatidylethanolamine (didodecanoyl, n-C12:0) [periplasm] + Phosphate [cytosol]
   Genes: k141_25_66 or k141_41_189
   MetaNetX MNXR102441

89. Phosphatidylethanolamine transport via ABC system (n-C14:1, periplasm)
   ATP [cytosol] + H2O [cytosol] + Phosphatidylethanolamine (ditetradec-7-enoyl, n-C14:1) [cytosol] -> ADP [cytosol] + H+ [cytosol] + Phosphatidylethanolamine (ditetradec-7-enoyl, n-C14:1) [periplasm] + Phosphate [cytosol]
   Genes: k141_25_66 or k141_41_189
   MetaNetX MNXR102443

90. Phosphatidylglycerol transport via ABC system (n-C12:0, periplasm)
   ATP [cytosol] + H2O [cytosol] + Phosphatidylglycerol (didodecanoyl, n-C12:0) [cytosol] -> ADP [cytosol] + H+ [cytosol] + Phosphatidylglycerol (didodecanoyl, n-C12:0) [periplasm] + Phosphate [cytosol]
   Genes: k141_25_66 or k141_41_189
   MetaNetX MNXR102516

91. Phosphatidylglycerol transport via ABC system (n-C14:0, periplasm)
   ATP [cytosol] + H2O [cytosol] + Phosphatidylglycerol (ditetradecanoyl, n-C14:0) [cytosol] -> ADP [cytosol] + H+ [cytosol] + Phosphatidylglycerol (ditetradecanoyl, n-C14:0) [periplasm] + Phosphate [cytosol]
   Genes: k141_25_66 or k141_41_189
   MetaNetX MNXR102517

92. Phosphatidylglycerol transport via ABC system (n-C14:1, periplasm)
   ATP [cytosol] + H2O [cytosol] + Phosphatidylglycerol (ditetradec-7-enoyl, n-C14:1) [cytosol] -> ADP [cytosol] + H+ [cytosol] + Phosphatidylglycerol (ditetradec-7-enoyl, n-C14:1) [periplasm] + Phosphate [cytosol]
   Genes: k141_25_66 or k141_41_189
   MetaNetX MNXR102518

93. Phosphatidylglycerol transport via ABC system (n-C16:0, periplasm)
   ATP [cytosol] + H2O [cytosol] + Phosphatidylglycerol (dihexadecanoyl, n-C16:0) [cytosol] -> ADP [cytosol] + H+ [cytosol] + Phosphatidylglycerol (dihexadecanoyl, n-C16:0) [periplasm] + Phosphate [cytosol]
   Genes: k141_25_66 or k141_41_189
   MetaNetX MNXR102519

94. Phosphatidylglycerol transport via ABC system (n-C16:1, periplasm)
   ATP [cytosol] + H2O [cytosol] + Phosphatidylglycerol (dihexadec-9-enoyl, n-C16:1) [cytosol] -> ADP [cytosol] + H+ [cytosol] + Phosphatidylglycerol (dihexadec-9-enoyl, n-C16:1) [periplasm] + Phosphate [cytosol]
   Genes: k141_25_66 or k141_41_189
   MetaNetX MNXR102520

95. Phosphatidylglycerol transport via ABC system (n-C18:0, periplasm)
   ATP [cytosol] + H2O [cytosol] + Phosphatidylglycerol (dioctadecanoyl, n-C18:0) [cytosol] -> ADP [cytosol] + H+ [cytosol] + Phosphatidylglycerol (dioctadecanoyl, n-C18:0) [periplasm] + Phosphate [cytosol]
   Genes: k141_25_66 or k141_41_189
   MetaNetX MNXR102521

96. Phosphatidylglycerol transport via ABC system (n-C18:1, periplasm)
   ATP [cytosol] + H2O [cytosol] + Phosphatidylglycerol (dioctadec-11-enoyl, n-C18:1) [cytosol] -> ADP [cytosol] + H+ [cytosol] + Phosphatidylglycerol (dioctadec-11-enoyl, n-C18:1) [periplasm] + Phosphate [cytosol]
   Genes: k141_25_66 or k141_41_189
   MetaNetX MNXR102524

97. Phosphatidylglycerophosphate transport via ABC system (n-C12:0, periplasm)
   ATP [cytosol] + H2O [cytosol] + Phosphatidylglycerophosphate (didodecanoyl, n-C12:0) [cytosol] -> ADP [cytosol] + H+ [cytosol] + Phosphatidylglycerophosphate (didodecanoyl, n-C12:0) [periplasm] + Phosphate [cytosol]
   Genes: k141_25_66 or k141_41_189
   MetaNetX MNXR102550

98. Phosphatidylglycerophosphate transport via ABC system (n-C14:0, periplasm)
   ATP [cytosol] + H2O [cytosol] + Phosphatidylglycerophosphate (ditetradecanoyl, n-C14:0) [cytosol] -> ADP [cytosol] + H+ [cytosol] + Phosphatidylglycerophosphate (ditetradecanoyl, n-C14:0) [periplasm] + Phosphate [cytosol]
   Genes: k141_25_66 or k141_41_189
   MetaNetX MNXR102551

99. Phosphatidylglycerophosphate transport via ABC system (n-C14:1, periplasm)
   ATP [cytosol] + H2O [cytosol] + Phosphatidylglycerophosphate (ditetradec-7-enoyl, n-C14:1) [cytosol] -> ADP [cytosol] + H+ [cytosol] + Phosphatidylglycerophosphate (ditetradec-7-enoyl, n-C14:1) [periplasm] + Phosphate [cytosol]
   Genes: k141_25_66 or k141_41_189
   MetaNetX MNXR102552

100. Phosphatidylglycerophosphate transport via ABC system (n-C16:0, periplasm)
   ATP [cytosol] + H2O [cytosol] + Phosphatidylglycerophosphate (dihexadecanoyl, n-C16:0) [cytosol] -> ADP [cytosol] + H+ [cytosol] + Phosphatidylglycerophosphate (dihexadecanoyl, n-C16:0) [periplasm] + Phosphate [cytosol]
   Genes: k141_25_66 or k141_41_189
   MetaNetX MNXR102553

101. Phosphatidylglycerophosphate transport via ABC system (n-C16:1, periplasm)
   ATP [cytosol] + H2O [cytosol] + Phosphatidylglycerophosphate (dihexadec-9-enoyl, n-C16:1) [cytosol] -> ADP [cytosol] + H+ [cytosol] + Phosphatidylglycerophosphate (dihexadec-9-enoyl, n-C16:1) [periplasm] + Phosphate [cytosol]
   Genes: k141_25_66 or k141_41_189
   MetaNetX MNXR102554

102. Phosphatidylglycerophosphate transport via ABC system (n-C18:0, periplasm)
   ATP [cytosol] + H2O [cytosol] + Phosphatidylglycerophosphate (dioctadecanoyl, n-C18:0) [cytosol] -> ADP [cytosol] + H+ [cytosol] + Phosphatidylglycerophosphate (dioctadecanoyl, n-C18:0) [periplasm] + Phosphate [cytosol]
   Genes: k141_25_66 or k141_41_189
   MetaNetX MNXR102555

103. Phosphatidylglycerophosphate transport via ABC system (n-C18:1, periplasm)
   ATP [cytosol] + H2O [cytosol] + Phosphatidylglycerophosphate (dioctadec-11-enoyl, n-C18:1) [cytosol] -> ADP [cytosol] + H+ [cytosol] + Phosphatidylglycerophosphate (dioctadec-11-enoyl, n-C18:1) [periplasm] + Phosphate [cytosol]
   Genes: k141_25_66 or k141_41_189
   MetaNetX MNXR102558

104. L-phenylalanine reversible transport via proton symport (periplasm)
   H+ [periplasm] + L-Phenylalanine [periplasm] -> H+ [cytosol] + L-Phenylalanine [cytosol]
   Genes: k141_12_21 or k141_41_64 or k141_51_32
   Rhea 28923, 28924; MetaNetX MNXR102635

105. L-proline transport via ABC system (periplasm)
   ATP [cytosol] + H2O [cytosol] + L-Proline [periplasm] -> ADP [cytosol] + H+ [cytosol] + Phosphate [cytosol] + L-Proline [cytosol]
   Genes: k141_33_158 or k141_41_225 or (k141_0_11 and k141_30_43) or (k141_33_157 and k141_33_158) or (k141_41_224 and k141_41_225) or (k141_45_94 and k141_53_16)
   Rhea 29815, 29816; MetaNetX MNXR103210

106. L-proline reversible transport via proton symport (periplasm)
   H+ [periplasm] + L-Proline [periplasm] -> H+ [cytosol] + L-Proline [cytosol]
   Genes: k141_12_21 or k141_41_104 or k141_51_32
   Rhea 28963, 28964; MetaNetX MNXR103211

107. Putrescine transport via ABC system (periplasm), EC 3.6.3.31
   ATP [cytosol] + H2O [cytosol] + Putrescine [periplasm] -> ADP [cytosol] + H+ [cytosol] + Phosphate [cytosol] + Putrescine [cytosol]
   Genes: k141_41_14 or (k141_20_112 and k141_41_11) or (k141_41_11 and k141_41_14) or (k141_41_11 and k141_41_12 and k141_41_14)
   Rhea 29995, 29996; MetaNetX MNXR103338

108. Putrescine transport in via proton symport
   H+ [periplasm] + Putrescine [periplasm] -> H+ [cytosol] + Putrescine [cytosol]
   Genes: k141_51_10
   Rhea 28891, 28892; MetaNetX MNXR103340

109. D-ribose transport via ABC system (periplasm), EC 3.6.3.17
   ATP [cytosol] + H2O [cytosol] + D-Ribose [periplasm] -> ADP [cytosol] + H+ [cytosol] + Phosphate [cytosol] + D-Ribose [cytosol]
   Genes: k141_20_62 or k141_20_63 or k141_5_30 or (k141_20_62 and k141_25_137) or (k141_20_62 and k141_41_184) or (k141_20_63 and k141_41_110) or (k141_20_63 and k141_5_30)
   Rhea 29903, 29904; MetaNetX MNXR104034

110. Salmochelin S4 transport via ABC system periplasm
   ATP [cytosol] + H2O [cytosol] + Salmochelin-S4 [cytosol] -> ADP [cytosol] + H+ [cytosol] + Phosphate [cytosol] + Salmochelin-S4 [periplasm]
   Genes: k141_36_213 or k141_41_189
   MetaNetX MNXR104260

111. Sulfite transport via ABC system (periplasm)
   ATP [cytosol] + H2O [cytosol] + Sulfite [periplasm] -> ADP [cytosol] + H+ [cytosol] + Phosphate [cytosol] + Sulfite [cytosol]
   Genes: k141_41_84
   MetaNetX MNXR104458

112. Spermidine transport via ABC system (periplasm), EC 3.6.3.31
   ATP [cytosol] + H2O [cytosol] + Spermidine [periplasm] -> ADP [cytosol] + H+ [cytosol] + Phosphate [cytosol] + Spermidine [cytosol]
   Genes: k141_41_14 or (k141_41_11 and k141_41_14) or (k141_41_11 and k141_41_12 and k141_41_14)
   Rhea 29999, 30000; MetaNetX MNXR104494

113. Succinate transport via diffusion in (periplasm)
   Succinate [periplasm] <-> Succinate [cytosol]
   Genes: k141_5_103

114. Succinate transport via proton symport (2 H) (periplasm)
   2 H+ [periplasm] + Succinate [periplasm] -> 2 H+ [cytosol] + Succinate [cytosol]
   Genes: k141_22_29
   Rhea 29303, 29304; MetaNetX MNXR104620

115. Sucrose transport via PEP:Pyr  (periplasm)
   Phosphoenolpyruvate [cytosol] + Sucrose [periplasm] -> Pyruvate [cytosol] + Sucrose 6-phosphate [cytosol]
   Genes: k141_33_86 or (k141_30_23 and k141_30_24) or (k141_30_23 and k141_30_24 and k141_41_52)
   MetaNetX MNXR104643

116. Thymidine transport in via proton symport (periplasm)
   H+ [periplasm] + Thymidine [periplasm] -> H+ [cytosol] + Thymidine [cytosol]
   Genes: k141_15_148
   Rhea 29955, 29956; MetaNetX MNXR104818

117. Thiamine transport via ABC system (periplasm)
   ATP [cytosol] + H2O [cytosol] + Thiamin [periplasm] -> ADP [cytosol] + H+ [cytosol] + Phosphate [cytosol] + Thiamin [cytosol]
   Genes: k141_8_117 or k141_8_42
   MetaNetX MNXR138862

118. L-threonine transport via ABC system (periplasm)
   ATP [cytosol] + H2O [cytosol] + L-Threonine [periplasm] -> ADP [cytosol] + H+ [cytosol] + Phosphate [cytosol] + L-Threonine [cytosol]
   Genes: k141_15_110 or k141_53_16 or k141_8_117
   MetaNetX MNXR104849

119. Trehalose transport via PEP:Pyr PTS (periplasm), EC 2.7.1.69
   Phosphoenolpyruvate [cytosol] + Trehalose [periplasm] -> Pyruvate [cytosol] + Alpha,alpha'-Trehalose 6-phosphate [cytosol]
   Genes: (k141_12_11 and k141_30_23) or (k141_30_23 and k141_30_24) or (k141_12_11 and k141_30_23 and k141_30_24)
   MetaNetX MNXR104931

120. L-tryptophan reversible transport via proton symport (periplasm)
   H+ [periplasm] + L-Tryptophan [periplasm] -> H+ [cytosol] + L-Tryptophan [cytosol]
   Genes: k141_12_21 or k141_41_64 or k141_51_32
   Rhea 28879, 28880; MetaNetX MNXR104950

121. L-tyrosine reversible transport via proton symport (periplasm)
   H+ [periplasm] + L-Tyrosine [periplasm] -> H+ [cytosol] + L-Tyrosine [cytosol]
   Genes: k141_12_21 or k141_41_64 or k141_51_32
   Rhea 28875, 28876; MetaNetX MNXR105003

122. Uric acid transporter
   H+ [periplasm] + Urate [periplasm] -> H+ [cytosol] + Urate [cytosol]
   Genes: k141_46_27

123. Urea transport via facilitate diffusion (periplasm)
   Urea [periplasm] <-> Urea [cytosol]
   Genes: k141_34_84
   Rhea 32799, 32800; MetaNetX MNXR105156

124. Uridine transport in via proton symport (periplasm)
   H+ [periplasm] + Uridine [periplasm] -> H+ [cytosol] + Uridine [cytosol]
   Genes: k141_15_148
   Rhea 29951, 29952; MetaNetX MNXR105166

125. Xanthine transport in via proton symport (periplasm)
   H+ [periplasm] + Xanthine [periplasm] -> H+ [cytosol] + Xanthine [cytosol]
   Genes: k141_15_84 or k141_46_27
   Rhea 29663, 29664; MetaNetX MNXR105227

126. Xanthine reversible transport (periplasm)
   Xanthine [periplasm] <-> Xanthine [cytosol]
   MetaNetX MNXR105226

127. 4-hydroxybenzoate transport out via antiporter
   4-Hydroxybenzoate [cytosol] + H+ [periplasm] -> 4-Hydroxybenzoate [periplasm] + H+ [cytosol]

128. UHBZ1t LPAREN pp RPAREN
   4-Hydroxybenzoate [periplasm] + H+ [periplasm] -> 4-Hydroxybenzoate [cytosol] + H+ [cytosol]
   Genes: k141_30_64
   MetaNetX MNXR105109

129. L-alanine transport via ABC system (periplasm)
   L-Alanine [periplasm] + ATP [cytosol] + H2O [cytosol] -> ADP [cytosol] + L-Alanine [cytosol] + H+ [cytosol] + Phosphate [cytosol]
   Genes: k141_53_16 or k141_8_117 or (k141_45_94 and k141_53_16)
   MetaNetX MNXR95703

130. L-alanine export via facilited diffusion
   L-Alanine [cytosol] -> L-Alanine [periplasm]

131. L-alanine transport in via proton symport (periplasm)
   L-Alanine [periplasm] + H+ [periplasm] -> L-Alanine [cytosol] + H+ [cytosol]
   Genes: k141_12_21 or k141_16_4 or k141_51_32
   Rhea 29443, 29444; MetaNetX MNXR95704

132. L-arabinose transport via ABC system (periplasm), EC 3.6.3.17
   L-Arabinose [periplasm] + ATP [cytosol] + H2O [cytosol] -> ADP [cytosol] + L-Arabinose [cytosol] + H+ [cytosol] + Phosphate [cytosol]
   Genes: k141_20_62
   MetaNetX MNXR95935

133. L-arabinose transport via proton antiport (periplasm)
   L-Arabinose [cytosol] + H+ [periplasm] -> L-Arabinose [periplasm] + H+ [cytosol]
   Genes: k141_51_24
   MetaNetX MNXR95937

134. Cadmium (Cd+2) transport out via proton antiport (periplasm)
   Cadmium [cytosol] + H+ [periplasm] + Potassium [periplasm] -> Cadmium [periplasm] + H+ [cytosol] + Potassium [cytosol]
   Genes: k141_34_95
   MetaNetX MNXR96498

135. Ammonium transport out via K+ antiport (periplasm)
   Potassium [cytosol] + Ammonium [periplasm] -> Potassium [periplasm] + Ammonium [cytosol]
   Genes: k141_41_61
   MetaNetX MNXR101952

136. Cobalt transport out via proton antiporter (periplasm)
   Co2+ [cytosol] + H+ [periplasm] + Potassium [periplasm] -> Co2+ [periplasm] + H+ [cytosol] + Potassium [cytosol]
   Genes: k141_34_95
   MetaNetX MNXR96822

137. Iron(II) transport out via antiport (periplasm)
   Fe2+ [cytosol] + H+ [periplasm] + Potassium [periplasm] -> Fe2+ [periplasm] + H+ [cytosol] + Potassium [cytosol]
   Genes: k141_34_95
   MetaNetX MNXR99507

138. Iron (II) transport via ABC system (GTP) (periplasm)
   Fe2+ [periplasm] + GTP [cytosol] + H2O [cytosol] -> Fe2+ [cytosol] + GDP [cytosol] + H+ [cytosol] + Phosphate [cytosol]
   Genes: k141_41_228
   MetaNetX MNXR99502

139. H+/K+ gastric/non-gastric P-ATPase and ABC ATPase (periplasm), EC 3.6.3.10, 3.6.3.12
   ATP [cytosol] + H2O [cytosol] + Potassium [periplasm] -> ADP [cytosol] + H+ [periplasm] + Potassium [cytosol] + Phosphate [cytosol]
   Genes: k141_36_61 and k141_36_62 and k141_36_63
   Rhea 16777, 16778; MetaNetX MNXR100657

140. Nickel transport out via antiport (periplasm)
   H+ [periplasm] + Potassium [periplasm] + Nickel [cytosol] -> H+ [cytosol] + Potassium [cytosol] + Nickel [periplasm]
   Genes: k141_34_95
   MetaNetX MNXR101957

141. Zinc transport out via antiport (periplasm)
   H+ [periplasm] + Potassium [periplasm] + Zinc [cytosol] -> H+ [cytosol] + Potassium [cytosol] + Zinc [periplasm]
   Genes: k141_34_95
   MetaNetX MNXR105279

142. Choline transport via ABC system (periplasm)
   ATP [cytosol] + Choline [periplasm] + H2O [cytosol] -> ADP [cytosol] + Choline [cytosol] + H+ [cytosol] + Phosphate [cytosol]
   Genes: k141_33_158 or (k141_33_157 and k141_33_158) or (k141_41_224 and k141_41_225)
   Rhea 38715, 38716; MetaNetX MNXR96691

143. Choline transport via proton antiport (periplasm)
   Choline [cytosol] + H+ [periplasm] -> Choline [periplasm] + H+ [cytosol]
   Genes: k141_41_48

144. Citrate transport out via proton antiport (periplasm)
   Citrate [cytosol] + H+ [periplasm] -> Citrate [periplasm] + H+ [cytosol]
   MetaNetX MNXR96747

145. Citrate transport via sodium symport periplasm
   Citrate [periplasm] + 2 Sodium [periplasm] -> Citrate [cytosol] + 2 Sodium [cytosol]
   Genes: k141_45_115
   MetaNetX MNXR96749

146. Chromate transport via ABC system (periplasm)
   ATP [cytosol] + Chromate [periplasm] + H2O [cytosol] -> ADP [cytosol] + Chromate [cytosol] + H+ [cytosol] + Phosphate [cytosol]
   Genes: k141_41_84
   MetaNetX MNXR96912

147. Chromate transport out via proton antiport (cytoplasm to periplasm)
   Chromate [cytosol] + H+ [periplasm] -> Chromate [periplasm] + H+ [cytosol]
   MetaNetX MNXR96913

148. L-cysteine export via ABC system (cytoplasm to periplasm), EC 3.6.3.21
   ATP [cytosol] + L-Cysteine [cytosol] + H2O [cytosol] -> ADP [cytosol] + L-Cysteine [periplasm] + H+ [cytosol] + Phosphate [cytosol]
   Genes: k141_36_213 or (k141_22_59 and k141_34_6) or (k141_22_59 and k141_34_7) or (k141_34_7 and k141_41_189)
   Rhea 29783, 29784; MetaNetX MNXR97026

149. L-cysteine uptake via ABC system (periplasm), EC 3.6.3.21
   ATP [cytosol] + L-Cysteine [periplasm] + H2O [cytosol] -> ADP [cytosol] + L-Cysteine [cytosol] + H+ [cytosol] + Phosphate [cytosol]
   Genes: (k141_12_23 and k141_25_30 and k141_30_44) or (k141_25_30 and k141_30_43 and k141_30_44)
   Rhea 29783, 29784; MetaNetX MNXR97025

150. Formate transport via proton symport (uptake only, periplasm)
   Formate [periplasm] + H+ [periplasm] -> Formate [cytosol] + H+ [cytosol]
   Genes: k141_41_98
   MetaNetX MNXR99621

151. Formate transport via diffusion (cytoplasm to periplasm)
   Formate [cytosol] -> Formate [periplasm]
   Genes: k141_41_98
   Rhea 29679, 29680; MetaNetX MNXR99620

152. Glycine betaine transport via ABC system (periplasm)
   ATP [cytosol] + Glycine betaine [periplasm] + H2O [cytosol] -> ADP [cytosol] + Glycine betaine [cytosol] + H+ [cytosol] + Phosphate [cytosol]
   Genes: k141_33_158 or (k141_33_157 and k141_33_158) or (k141_41_224 and k141_41_225)
   Rhea 32783, 32784; MetaNetX MNXR100314

153. Glycine betaine transport via proton antiport (periplasm)
   Glycine betaine [cytosol] + H+ [periplasm] -> Glycine betaine [periplasm] + H+ [cytosol]
   Genes: k141_41_48

154. Glycine betaine transport via proton symport (periplasm)
   Glycine betaine [periplasm] + H+ [periplasm] -> Glycine betaine [cytosol] + H+ [cytosol]
   Genes: k141_41_104
   MetaNetX MNXR100315

155. Glycine transport in via proton symport (periplasm)
   Glycine [periplasm] + H+ [periplasm] -> Glycine [cytosol] + H+ [cytosol]
   Genes: k141_12_21 or k141_51_32
   Rhea 28899, 28900; MetaNetX MNXR100368

156. Glycine transport via facillitated diffusion
   Glycine [cytosol] <-> Glycine [periplasm]
   Genes: k141_34_84

157. Glutathione export via ABC system (cytoplasm to periplasm)
   ATP [cytosol] + Reduced glutathione [cytosol] + H2O [cytosol] -> ADP [cytosol] + Reduced glutathione [periplasm] + H+ [cytosol] + Phosphate [cytosol]
   Genes: k141_36_212 or k141_36_213 or (k141_22_59 and k141_34_6) or (k141_22_59 and k141_34_7) or (k141_34_7 and k141_41_189)
   Rhea 29787, 29788; MetaNetX MNXR100447

158. Reduced glutathione via ABC system (periplasm)
   ATP [cytosol] + Reduced glutathione [periplasm] + H2O [cytosol] -> ADP [cytosol] + Reduced glutathione [cytosol] + H+ [cytosol] + Phosphate [cytosol]
   Genes: (k141_20_130 and k141_25_40) or (k141_25_38 and k141_25_39 and k141_25_40) or (k141_20_130 and k141_25_36 and k141_25_39 and k141_25_40) or (k141_20_130 and k141_25_36 and k141_25_39 and k141_25_41)
   Rhea 29787, 29788; MetaNetX MNXR100448

159. L-isoleucine transport via ABC system (periplasm)
   ATP [cytosol] + H2O [cytosol] + L-Isoleucine [periplasm] -> ADP [cytosol] + H+ [cytosol] + L-Isoleucine [cytosol] + Phosphate [cytosol]
   Genes: k141_15_110 or k141_45_94 or k141_53_16 or k141_8_117 or (k141_0_11 and k141_30_43)
   Rhea 29819, 29820; MetaNetX MNXR100821

160. L-isoleucine transport out via proton antiport (periplasm)
   H+ [periplasm] + L-Isoleucine [cytosol] -> H+ [cytosol] + L-Isoleucine [periplasm]
   Genes: k141_25_53

161. L-isoleucine reversible transport via proton symport (periplasm)
   H+ [periplasm] + L-Isoleucine [periplasm] -> H+ [cytosol] + L-Isoleucine [cytosol]
   Genes: k141_12_20
   MetaNetX MNXR100822

162. L-leucine transport via ABC system (periplasm)
   ATP [cytosol] + H2O [cytosol] + L-Leucine [periplasm] -> ADP [cytosol] + H+ [cytosol] + L-Leucine [cytosol] + Phosphate [cytosol]
   Genes: k141_15_110 or k141_45_94 or k141_53_16 or k141_8_117 or (k141_0_11 and k141_30_43) or (k141_45_94 and k141_53_16)
   Rhea 29807, 29808; MetaNetX MNXR101054

163. L-leucine transport out via proton antiport (periplasm)
   H+ [periplasm] + L-Leucine [cytosol] -> H+ [cytosol] + L-Leucine [periplasm]
   Genes: k141_25_53

164. L-leucine reversible transport via proton symport (periplasm)
   H+ [periplasm] + L-Leucine [periplasm] -> H+ [cytosol] + L-Leucine [cytosol]
   Genes: k141_12_20
   MetaNetX MNXR101055

165. Melibiose transport in via symport (periplasm)
   H+ [periplasm] + Melibiose [periplasm] -> H+ [cytosol] + Melibiose [cytosol]
   Genes: k141_45_200 or k141_51_40
   MetaNetX MNXR138587

166. Melibiose transport in via antiport (periplasm)
   H+ [periplasm] + Melibiose [cytosol] -> H+ [cytosol] + Melibiose [periplasm]
   Genes: k141_51_24
   MetaNetX MNXR138588

167. L-methionine transport via ABC system (periplasm)
   ATP [cytosol] + H2O [cytosol] + L-Methionine [periplasm] -> ADP [cytosol] + H+ [cytosol] + L-Methionine [cytosol] + Phosphate [cytosol]
   Genes: (k141_0_11 and k141_30_43) or (k141_15_156 and k141_41_143) or (k141_15_156 and k141_41_141 and k141_41_143) or (k141_15_156 and k141_41_143 and k141_41_68) or (k141_41_143 and k141_41_68 and k141_41_69)
   Rhea 29779, 29780; MetaNetX MNXR101489

168. L-methionine tranport out via proton antiport (periplasm)
   H+ [periplasm] + L-Methionine [cytosol] -> H+ [cytosol] + L-Methionine [periplasm]
   Genes: k141_25_53

169. Uracil transport in via proton symport (periplasm)
   H+ [periplasm] + Uracil [periplasm] -> H+ [cytosol] + Uracil [cytosol]
   Genes: k141_15_84 or k141_46_27
   Rhea 29239, 29240; MetaNetX MNXR105148

170. Uracil export via facillitated diffusion (periplasm)
   Uracil [cytosol] -> Uracil [periplasm]

171. L-valine transport via ABC system (periplasm)
   ATP [cytosol] + H2O [cytosol] + L-Valine [periplasm] -> ADP [cytosol] + H+ [cytosol] + Phosphate [cytosol] + L-Valine [cytosol]
   Genes: k141_15_110 or k141_45_94 or k141_53_16 or k141_8_117 or (k141_0_11 and k141_30_43)
   Rhea 29803, 29804; MetaNetX MNXR105187

172. L-valine transport out via proton antiport (periplasm)
   H+ [periplasm] + L-Valine [cytosol] -> H+ [cytosol] + L-Valine [periplasm]
   Genes: k141_25_53

173. L-valine reversible transport via proton symport (periplasm)
   H+ [periplasm] + L-Valine [periplasm] -> H+ [cytosol] + L-Valine [cytosol]
   Genes: k141_12_20
   MetaNetX MNXR105188